Cofactor and Prosthetic Group Metabolism in an organism or community that the file does not name
Subsystem of model_An gapfilled from CarveMe reactions (pramotec/GSMN_chlamy), a genome-scale metabolic model of an organism or community that the file does not name. It holds 6 reactions.
The model file names no subsystems; reactions are grouped by the subsystem or pathway that their identifiers have in BiGG, VMH, KEGG or MetaCyc, so a group may be only a fragment of its pathway.

1. Dephospho-CoA kinase (DPCOAK_1)
   ATP + Dephospho-CoA -> ADP + CoA + H+  (cytosol)

2. ATP:GTP 3'-diphosphotransferase (GTPDPK_1), EC 2.7.6.5
   ATP + GTP -> AMP + Guanosine 3'-diphosphate 5'-triphosphate + H+  (cytosol)

3. Nicotinamide ribonucleotide phosphohydrolase (NMNHYD_1)
   H2O + Nicotinamide mononucleotide -> Phosphate + N-Ribosylnicotinamide  (cytosol)

4. Purine-nucleoside phosphorylase (PNP_1)
   Phosphate + N-Ribosylnicotinamide <-> Nicotinamide + alpha-D-Ribose 1-phosphate + H+  (cytosol)

5. Nucleotide phosphatase (NP1_1)
   Nicotinate D-ribonucleoside + Phosphate <-> Nicotinate + alpha-D-Ribose 1-phosphate + H+  (cytosol)

6. Hydrogen peroxide reductase (thioredoxin) (THIORDXi), EC 1.11.1.15, 1.11.1.16
   Hydrogen peroxide + Reduced thioredoxin -> 2 H2O + Oxidized thioredoxin  (cytosol)